Metabolic pathways - Deferribacter desulfuricans (part 6 of 6)
KEGG pathway ddf01100
Organism: Deferribacter desulfuricans (Prokaryotes > Bacteria > Deferribacterota > Deferribacter)
The steps and any description are KEGG's general ones. This genome's genes are matched to them by orthology.

## Further reactions
  Nicotinate D-ribonucleotide <=> Nicotinate. Nicotinate D-ribonucleotide + Diphosphate + ADP + Orthophosphate <=> Nicotinate + 5-Phospho-alpha-D-ribose 1-diphosphate + ATP + H2O + H+ (R01724, EC 6.3.4.21). Catalysed by nicotinate phosphoribosyltransferase: DEFDS_1900.
  Nicotinate D-ribonucleotide <=> Deamino-NAD+. Deamino-NAD+ + H2O <=> AMP + Nicotinate D-ribonucleotide (R03004, EC 3.6.1.9). Catalysed by nucleoside triphosphate diphosphatase: DEFDS_1789.
  Nicotinate D-ribonucleotide <=> Nicotinate D-ribonucleoside. Nicotinate D-ribonucleotide + H2O <=> Nicotinate D-ribonucleoside + Orthophosphate (R03346, EC 3.1.3.5). Catalysed by 5'/3'-nucleotidase: DEFDS_1267.
  NAD+ <=> NADP+. ATP + NAD+ <=> ADP + NADP+ (R00104, EC 2.7.1.23). Catalysed by NAD+ kinase: DEFDS_0942.
  NAD+ <=> Nicotinamide. NAD+ + Histone N6-acetyl-L-lysine + H2O <=> Nicotinamide + Histone-L-lysine + O-Acetyl-ADP-ribose + H+ (R10633, EC 2.3.1.286). Catalysed by NAD-dependent protein deacetylase/lipoamidase: DEFDS_0188.
  NAD+ <=> Nicotinamide. NAD+ + Protein N6-acetyl-L-lysine + H2O <=> Nicotinamide + Protein lysine + O-Acetyl-ADP-ribose + H+ (R10634, EC 2.3.1.286). Catalysed by NAD-dependent protein deacetylase/lipoamidase: DEFDS_0188.
  dGDP <=> dGTP. dGTP + Pyruvate <=> dGDP + Phosphoenolpyruvate (R01858, EC 2.7.1.40). Catalysed by pyruvate kinase: DEFDS_1355.
  dGDP <=> dGMP. ATP + dGMP <=> ADP + dGDP (R02090, EC 2.7.4.8). Catalysed by guanylate kinase: gmk.
  dCDP <=> dCMP. ATP + dCMP <=> ADP + dCDP (R01665, EC 2.7.4.25). Catalysed by CMP/dCMP kinase: cmk.
  2-(alpha-D-Mannosyl)-3-phosphoglycerate <=> 2-O-(alpha-D-Mannosyl)-D-glycerate. 2-(alpha-D-Mannosyl)-3-phosphoglycerate + H2O <=> 2-O-(alpha-D-Mannosyl)-D-glycerate + Orthophosphate (R05790, EC 3.1.3.70). Catalysed by mannosyl-3-phosphoglycerate phosphatase: DEFDS_0170.
  L-Alanine <=> Pyruvate. L-Alanine + NAD+ + H2O <=> Pyruvate + Ammonia + NADH + H+ (R00396, EC 1.4.1.1). Catalysed by alanine dehydrogenase: ald (DEFDS_1172).
  L-Alanine <=> D-Alanine (R00401, EC 5.1.1.1). Catalysed by alanine racemase: alr (DEFDS_1118).
  Formate <=> CO2. Formate + NAD+ <=> H+ + CO2 + NADH (R00519, EC 1.17.1.9). Catalysed by formate dehydrogenase major subunit: DEFDS_1260, DEFDS_1331; formate dehydrogenase iron-sulfur subunit: DEFDS_1330; formate dehydrogenase subunit gamma: DEFDS_1329.
  Indole <=> L-Tryptophan. L-Serine + Indole <=> L-Tryptophan + H2O (R00674, EC 4.2.1.20). Catalysed by tryptophan synthase alpha chain: trpA; tryptophan synthase beta chain: trpB; tryptophan synthase beta chain: DEFDS_1396.
  O-Phospho-L-serine <=> L-Cysteine. O-Phospho-L-serine + Hydrogen sulfide <=> L-Cysteine + Orthophosphate (R07274, EC 2.5.1.47). Catalysed by cysteine synthase: cysK.
  dTTP <=> dTMP. dTTP + H2O <=> dTMP + Diphosphate (R11323, EC 3.6.1.9, 3.6.1.-). Catalysed by nucleoside triphosphate diphosphatase: DEFDS_1789; nucleoside triphosphate pyrophosphatase: DEFDS_0643.
  Thymidine <=> dTMP. dTMP + H2O <=> Thymidine + Orthophosphate (R01569, EC 3.1.3.5). Catalysed by 5'/3'-nucleotidase: DEFDS_1267.
  7,8-Diaminononanoate <=> 8-Amino-7-(carboxyamino)nonanoate. 7,8-Diaminononanoate + CO2 <=> 8-Amino-7-(carboxyamino)nonanoate (R12933, EC 6.3.3.3). Catalysed by dethiobiotin synthetase: bioD.
  3-Hydroxypimeloyl-CoA <=> 3-Oxopimeloyl-CoA. 3-Hydroxypimeloyl-CoA + NAD+ <=> 3-Oxopimeloyl-CoA + NADH + H+ (R05305, EC 1.1.1.35). Catalysed by 3-hydroxyacyl-CoA dehydrogenase: DEFDS_1467.
  3-Oxopimeloyl-CoA <=> Glutaryl-CoA. 3-Oxopimeloyl-CoA + CoA <=> Glutaryl-CoA + Acetyl-CoA (R05586, EC 2.3.1.16). Catalysed by acetyl-CoA acyltransferase: DEFDS_1466.
  Biotin <=> Biotinyl-5'-AMP. ATP + Biotin <=> Diphosphate + Biotinyl-5'-AMP (R01074, EC 6.3.4.15). Catalysed by BirA family transcriptional regulator, biotin operon repressor / biotin---[acetyl-CoA-carboxylase] ligase: DEFDS_1563.
  Biotinyl-5'-AMP <=> Holo-[carboxylase]. Biotinyl-5'-AMP + Apo-[carboxylase] <=> AMP + Holo-[carboxylase] (R05145, EC 6.3.4.15). Catalysed by BirA family transcriptional regulator, biotin operon repressor / biotin---[acetyl-CoA-carboxylase] ligase: DEFDS_1563.
  HCO3- <=> CO2. HCO3- + H+ <=> CO2 + H2O (R10092, EC 4.2.1.1). Catalysed by carbonic anhydrase: DEFDS_1936.
  S-Adenosyl-L-homocysteine <=> S-Inosyl-L-homocysteine. S-Adenosyl-L-homocysteine + H2O <=> S-Inosyl-L-homocysteine + Ammonia (R00193, EC 3.5.4.28). Catalysed by 5-methylthioadenosine/S-adenosylhomocysteine deaminase: DEFDS_1223.
  Reduced FMN <=> Prenylated FMNH2. Dimethylallyl phosphate + Reduced FMN <=> Prenylated FMNH2 + Orthophosphate (R11225, EC 2.5.1.129). Catalysed by flavin prenyltransferase: ubiX.
  Molybdoenzyme molybdenum cofactor <=> Guanylyl molybdenum cofactor. Molybdoenzyme molybdenum cofactor + GTP <=> Guanylyl molybdenum cofactor + Diphosphate (R11581, EC 2.7.7.77). Catalysed by molybdenum cofactor guanylyltransferase: DEFDS_1017.
  Propanoate <=> Propanoyl-CoA. ATP + Propanoate + CoA <=> AMP + Diphosphate + Propanoyl-CoA (R00925, EC 6.2.1.1). Catalysed by acetyl-CoA synthetase: acs, DEFDS_2074.
  Propanoate <=> Propanoyl-CoA. Acetyl-CoA + Propanoate <=> Acetate + Propanoyl-CoA (R00928, EC 2.8.3.1). Catalysed by propionate CoA-transferase: DEFDS_1550.
  Propanoate <=> Propanoyl phosphate. ATP + Propanoate <=> ADP + Propanoyl phosphate (R01353, EC 2.7.2.1). Catalysed by acetate kinase: DEFDS_1816.
  D-Tagatose 6-phosphate <=> D-Tagatose 1,6-bisphosphate. D-Tagatose 6-phosphate + ATP <=> D-Tagatose 1,6-bisphosphate + ADP (R03236, EC 2.7.1.11). Catalysed by 6-phosphofructokinase 1: DEFDS_0940.
  D-Tagatose 6-phosphate <=> D-Tagatose 1,6-bisphosphate. CTP + D-Tagatose 6-phosphate <=> CDP + D-Tagatose 1,6-bisphosphate (R03237, EC 2.7.1.11). Catalysed by 6-phosphofructokinase 1: DEFDS_0940.
  D-Tagatose 6-phosphate <=> D-Tagatose 1,6-bisphosphate. UTP + D-Tagatose 6-phosphate <=> UDP + D-Tagatose 1,6-bisphosphate (R03238, EC 2.7.1.11). Catalysed by 6-phosphofructokinase 1: DEFDS_0940.
  D-Tagatose 6-phosphate <=> D-Tagatose 1,6-bisphosphate. ITP + D-Tagatose 6-phosphate <=> IDP + D-Tagatose 1,6-bisphosphate (R03239, EC 2.7.1.11). Catalysed by 6-phosphofructokinase 1: DEFDS_0940.
  myo-Inositol 4-phosphate <=> myo-Inositol. myo-Inositol 4-phosphate + H2O <=> myo-Inositol + Orthophosphate (R01186, EC 3.1.3.25). Catalysed by myo-inositol-1(or 4)-monophosphatase: DEFDS_1499.
  Agmatine <=> N1-[(S)-3-amino-3-carboxypropyl]agmatine. N1-[(S)-3-amino-3-carboxypropyl]agmatine + NADP+ + H2O <=> Agmatine + L-Aspartate 4-semialdehyde + NADPH + H+ (R13291, EC 1.5.1.55). Catalysed by carboxyaminopropylagmatine dehydrogenase: DEFDS_1287.
  N1-[(S)-3-amino-3-carboxypropyl]agmatine <=> N1-(3-Aminopropyl)agmatine. N1-[(S)-3-amino-3-carboxypropyl]agmatine <=> N1-(3-Aminopropyl)agmatine + CO2 (R13284, EC 4.1.1.127). Catalysed by carboxyaminopropylagmatine decarboxylase: DEFDS_1286.
  3,4-Dihydroxymandelaldehyde <=> 3,4-Dihydroxyphenylethyleneglycol. 3,4-Dihydroxyphenylethyleneglycol + NAD+ <=> 3,4-Dihydroxymandelaldehyde + NADH + H+ (R04880, EC 1.1.1.1). Catalysed by alcohol dehydrogenase: DEFDS_0763; alcohol dehydrogenase, propanol-preferring: DEFDS_1932.
  N-Methylhydantoin <=> N-Carbamoylsarcosine. ATP + N-Methylhydantoin + 2 H2O <=> ADP + Orthophosphate + N-Carbamoylsarcosine (R03187, EC 3.5.2.14). Catalysed by N-methylhydantoinase A: hyuA (DEFDS_0768); N-methylhydantoinase B: hyuB (DEFDS_0769).
  L-Glutamate 5-semialdehyde <=> L-Glutamate. L-Glutamate 5-semialdehyde + NAD+ + H2O <=> L-Glutamate + NADH + H+ (R00245, EC 1.2.1.88). Catalysed by 1-pyrroline-5-carboxylate dehydrogenase: DEFDS_1067.
  sn-Glycerol 3-phosphate <=> Glycerone phosphate. sn-Glycerol 3-phosphate + NAD+ <=> Glycerone phosphate + NADH + H+ (R00842, EC 1.1.1.94). Catalysed by glycerol-3-phosphate dehydrogenase (NAD(P)+): gpsA (DEFDS_1969).
  sn-Glycerol 3-phosphate <=> Glycerone phosphate. sn-Glycerol 3-phosphate + NADP+ <=> Glycerone phosphate + NADPH + H+ (R00844, EC 1.1.1.94). Catalysed by glycerol-3-phosphate dehydrogenase (NAD(P)+): gpsA.
  sn-Glycerol 3-phosphate <=> Glycerol. ATP + Glycerol <=> ADP + sn-Glycerol 3-phosphate (R00847, EC 2.7.1.30). Catalysed by glycerol kinase: DEFDS_1230.
  sn-Glycerol 3-phosphate <=> Glycerone phosphate. sn-Glycerol 3-phosphate + FAD <=> Glycerone phosphate + FADH2 (R00848, EC 1.1.5.3). Catalysed by glycerol-3-phosphate dehydrogenase: glpD (DEFDS_1577).
  sn-Glycerol 3-phosphate <=> 1-Acyl-sn-glycerol 3-phosphate. Acyl phosphate + sn-Glycerol 3-phosphate <=> 1-Acyl-sn-glycerol 3-phosphate + Orthophosphate (R12241, EC 2.3.1.275). Catalysed by acyl phosphate:glycerol-3-phosphate acyltransferase: DEFDS_1095.
  1,2-Diacyl-sn-glycerol <=> Phosphatidate. ATP + 1,2-Diacyl-sn-glycerol <=> ADP + Phosphatidate (R02240, EC 2.7.1.107). Catalysed by diacylglycerol kinase (ATP): DEFDS_1080.
  1,2-Diacyl-sn-glycerol <=> 3-D-Glucosyl-1,2-diacylglycerol. UDP-glucose + 1,2-Diacyl-sn-glycerol <=> UDP + 3-D-Glucosyl-1,2-diacylglycerol (R02689, EC 2.4.1.315). Catalysed by processive 1,2-diacylglycerol beta-glucosyltransferase: DEFDS_0730.
  3-D-Glucosyl-1,2-diacylglycerol <=> Diglucosyldiacylglycerol. 3-D-Glucosyl-1,2-diacylglycerol + UDP-glucose <=> Diglucosyldiacylglycerol + UDP (R04377, EC 2.4.1.315). Catalysed by processive 1,2-diacylglycerol beta-glucosyltransferase: DEFDS_0730.
  1,2-Diacyl-sn-glycerol <=> 1,2-Diacyl-3-alpha-D-glucosyl-sn-glycerol. UDP-glucose + 1,2-Diacyl-sn-glycerol <=> UDP + 1,2-Diacyl-3-alpha-D-glucosyl-sn-glycerol (R10850, EC 2.4.1.337). Catalysed by 1,2-diacylglycerol 3-alpha-glucosyltransferase: DEFDS_1901.
  Phosphatidylglycerophosphate <=> Phosphatidylglycerol. Phosphatidylglycerophosphate + H2O <=> Phosphatidylglycerol + Orthophosphate (R02029, EC 3.1.3.27). Catalysed by phosphatidylglycerophosphatase A: pgpA (DEFDS_0041).
  CDP-diacylglycerol + Phosphatidylglycerol <=> Cardiolipin. Phosphatidylglycerol + CDP-diacylglycerol <=> Cardiolipin + CMP (R02030, EC 2.7.8.41). Catalysed by cardiolipin synthase (CMP-forming): pgsA (DEFDS_1093).
  Cardiolipin <=> Phosphatidylglycerol. 2 Phosphatidylglycerol <=> Cardiolipin + Glycerol (R07390, EC 2.7.8.-). Catalysed by cardiolipin synthase A/B: DEFDS_0515.
  D-Glucose 6-phosphate <=> D-Glucose. ATP + D-Glucose <=> ADP + D-Glucose 6-phosphate (R00299, EC 2.7.1.2). Catalysed by glucokinase: glcK.
  D-Glucose 6-phosphate <=> D-Fructose 6-phosphate (R00771, EC 5.3.1.9). Catalysed by glucose-6-phosphate isomerase: pgi.
  Glutathione <=> Cys-Gly. Glutathione + H2O <=> Cys-Gly + L-Glutamate (R00494, EC 3.4.19.13). Catalysed by gamma-glutamyltranspeptidase / glutathione hydrolase: ggt (DEFDS_0773).
  Cys-Gly <=> Glycine + L-Cysteine. Cys-Gly + H2O <=> L-Cysteine + Glycine (R00899, EC 3.4.11.1). Catalysed by leucyl aminopeptidase: DEFDS_2072.
  Glutathione <=> (5-L-Glutamyl)-L-amino acid. Glutathione + L-Amino acid <=> Cys-Gly + (5-L-Glutamyl)-L-amino acid (R01262, EC 2.3.2.2). Catalysed by gamma-glutamyltranspeptidase / glutathione hydrolase: ggt.
  R-S-Glutathione <=> R-S-Cysteinylglycine. R-S-Glutathione + H2O <=> R-S-Cysteinylglycine + L-Glutamate (R03916, EC 2.3.2.2). Catalysed by gamma-glutamyltranspeptidase / glutathione hydrolase: ggt.
  R-S-Cysteinylglycine <=> S-Substituted L-cysteine. R-S-Cysteinylglycine + H2O <=> S-Substituted L-cysteine + Glycine (R04951, EC 3.4.11.1). Catalysed by leucyl aminopeptidase: DEFDS_2072.
  L-Fuculose 1-phosphate <=> Glycerone phosphate. L-Fuculose 1-phosphate <=> Glycerone phosphate + (S)-Lactaldehyde (R02262, EC 4.1.2.17). Catalysed by L-fuculose-phosphate aldolase: fucA.
  ITP <=> IMP. ITP + H2O <=> IMP + Diphosphate (R00720, EC 3.6.1.66). Catalysed by XTP/dITP diphosphohydrolase: DEFDS_0447; nucleoside triphosphate diphosphatase: DEFDS_1789.
  ITP <=> IDP. ATP + IDP <=> ADP + ITP (R00722, EC 2.7.4.6). Catalysed by nucleoside-diphosphate kinase: ndk.
  Ethanol <=> Acetaldehyde. Ethanol + NAD+ <=> Acetaldehyde + NADH + H+ (R00754, EC 1.1.1.1). Catalysed by alcohol dehydrogenase: DEFDS_0763; alcohol dehydrogenase, propanol-preferring: DEFDS_1932.
  ADP-ribose <=> D-Ribose 5-phosphate. ADP-ribose + H2O <=> AMP + D-Ribose 5-phosphate (R01054, EC 3.6.1.13, 3.6.1.-). Catalysed by ADP-ribose diphosphatase: DEFDS_2172.
  Butanoylphosphate <=> Butanoyl-CoA. Butanoyl-CoA + Orthophosphate <=> CoA + Butanoylphosphate (R01174, EC 2.3.1.19). Catalysed by phosphate butyryltransferase: DEFDS_1240.
  O-Acetyl-L-homoserine <=> L-Homocysteine. O-Acetyl-L-homoserine + Hydrogen sulfide <=> L-Homocysteine + Acetate (R01287, EC 2.5.1.49). Catalysed by O-acetylhomoserine (thiol)-lyase: DEFDS_0208.
  Acyl-[acyl-carrier protein] <=> trans-2,3-Dehydroacyl-[acyl-carrier protein]. Acyl-[acyl-carrier protein] + NADP+ <=> trans-2,3-Dehydroacyl-[acyl-carrier protein] + NADPH + H+ (R01404, EC 1.3.1.10). Catalysed by enoyl-[acyl-carrier protein] reductase I: fabI.
  Cob(I)alamin <=> Cobamide coenzyme. ATP + Cob(I)alamin <=> Triphosphate + Cobamide coenzyme (R01492, EC 2.5.1.17). Catalysed by cob(I)alamin adenosyltransferase: cobO.
  Deoxycytidine <=> dCMP. dCMP + H2O <=> Deoxycytidine + Orthophosphate (R01664, EC 3.1.3.5). Catalysed by 5'/3'-nucleotidase: DEFDS_1267.
  Butanoylphosphate <=> Butanoic acid. ATP + Butanoic acid <=> ADP + Butanoylphosphate (R01688, EC 2.7.2.7). Catalysed by butyrate kinase: DEFDS_1241.
  (R)-S-Lactoylglutathione <=> (R)-Lactate. (R)-S-Lactoylglutathione + H2O <=> Glutathione + (R)-Lactate (R01736, EC 3.1.2.6). Catalysed by hydroxyacylglutathione hydrolase: DEFDS_0938, DEFDS_1420.
  O-Acetyl-L-homoserine <=> L-Homoserine. Acetyl-CoA + L-Homoserine <=> CoA + O-Acetyl-L-homoserine (R01776, EC 2.3.1.31). Catalysed by homoserine O-acetyltransferase/O-succinyltransferase: DEFDS_1867.
  O-Acetyl-L-homoserine <=> L-Homocysteine. O-Acetyl-L-homoserine + Thiosulfate + Thioredoxin + H+ <=> L-Homocysteine + Sulfite + Thioredoxin disulfide + Acetate (R02026). Catalysed by O-acetylhomoserine (thiol)-lyase: DEFDS_0208.
  Nicotinamide-beta-riboside <=> Nicotinamide D-ribonucleotide. Nicotinamide D-ribonucleotide + H2O <=> Nicotinamide-beta-riboside + Orthophosphate (R02323, EC 3.1.3.5). Catalysed by 5'/3'-nucleotidase: DEFDS_1267.
  Nicotinamide D-ribonucleotide <=> NAD+. NAD+ + H2O <=> AMP + Nicotinamide D-ribonucleotide (R00103, EC 3.6.1.9). Catalysed by nucleoside triphosphate diphosphatase: DEFDS_1789.
  Nicotinamide D-ribonucleotide <=> NAD+. ATP + Nicotinamide D-ribonucleotide <=> Diphosphate + NAD+ (R00137, EC 2.7.7.18). Catalysed by nicotinate-nucleotide adenylyltransferase: nadD.
  Deoxyuridine <=> dUMP. dUMP + H2O <=> Deoxyuridine + Orthophosphate (R02102, EC 3.1.3.5). Catalysed by 5'/3'-nucleotidase: DEFDS_1267.
  beta-D-Fructose 6-phosphate <=> alpha-D-Glucose 6-phosphate. alpha-D-Glucose 6-phosphate <=> beta-D-Fructose 6-phosphate (R02740, EC 5.3.1.9). Catalysed by glucose-6-phosphate isomerase: pgi.
  2-Deoxy-D-ribose 5-phosphate <=> D-Glyceraldehyde 3-phosphate. 2-Deoxy-D-ribose 5-phosphate <=> D-Glyceraldehyde 3-phosphate + Acetaldehyde (R01066, EC 4.1.2.4). Catalysed by deoxyribose-phosphate aldolase: DEFDS_1075.
  3-Oxoacyl-[acyl-carrier protein] <=> (3R)-3-Hydroxyacyl-[acyl-carrier protein]. (3R)-3-Hydroxyacyl-[acyl-carrier protein] + NADP+ <=> 3-Oxoacyl-[acyl-carrier protein] + NADPH + H+ (R02767, EC 1.1.1.100). Catalysed by 3-oxoacyl-[acyl-carrier protein] reductase: DEFDS_0152, DEFDS_0372, DEFDS_0704, DEFDS_2183.
  (3R)-3-Hydroxyacyl-[acyl-carrier protein] <=> trans-2,3-Dehydroacyl-[acyl-carrier protein]. (3R)-3-Hydroxyacyl-[acyl-carrier protein] <=> trans-2,3-Dehydroacyl-[acyl-carrier protein] + H2O (R10208, EC 4.2.1.59). Catalysed by 3-hydroxyacyl-[acyl-carrier-protein] dehydratase: fabZ.
  UDP-N-acetylmuramoyl-L-alanine <=> UDP-N-acetylmuramoyl-L-alanyl-D-glutamate. ATP + UDP-N-acetylmuramoyl-L-alanine + D-Glutamate <=> ADP + Orthophosphate + UDP-N-acetylmuramoyl-L-alanyl-D-glutamate (R02783, EC 6.3.2.9). Catalysed by UDP-N-acetylmuramoylalanine--D-glutamate ligase: murD (DEFDS_0594).
  UDP-N-acetylmuramoyl-L-alanyl-gamma-D-glutamyl-L-lysine <=> UDPMurNAc(oyl-L-Ala-D-gamma-Glu-L-Lys-D-Ala-D-Ala). ATP + UDP-N-acetylmuramoyl-L-alanyl-gamma-D-glutamyl-L-lysine + D-Alanyl-D-alanine <=> ADP + Orthophosphate + UDPMurNAc(oyl-L-Ala-D-gamma-Glu-L-Lys-D-Ala-D-Ala) (R04573, EC 6.3.2.10). Catalysed by UDP-N-acetylmuramoyl-tripeptide--D-alanyl-D-alanine ligase: murF.
  UDPMurNAc(oyl-L-Ala-D-gamma-Glu-L-Lys-D-Ala-D-Ala) <=> MurAc(oyl-L-Ala-D-gamma-Glu-L-Lys-D-Ala-D-Ala)-diphospho-undecaprenol. UDPMurNAc(oyl-L-Ala-D-gamma-Glu-L-Lys-D-Ala-D-Ala) + di-trans,poly-cis-Undecaprenyl phosphate <=> UMP + MurAc(oyl-L-Ala-D-gamma-Glu-L-Lys-D-Ala-D-Ala)-diphospho-undecaprenol (R05629, EC 2.7.8.13). Catalysed by phospho-N-acetylmuramoyl-pentapeptide-transferase: mraY.
  MurAc(oyl-L-Ala-D-gamma-Glu-L-Lys-D-Ala-D-Ala)-diphospho-undecaprenol <=> Undecaprenyl-diphospho-N-acetylmuramoyl-(N-acetylglucosamine)-L-alanyl-gamma-D-glutamyl-L-lysyl-D-alanyl-D-alanine. MurAc(oyl-L-Ala-D-gamma-Glu-L-Lys-D-Ala-D-Ala)-diphospho-undecaprenol + UDP-N-acetyl-alpha-D-glucosamine <=> Undecaprenyl-diphospho-N-acetylmuramoyl-(N-acetylglucosamine)-L-alanyl-gamma-D-glutamyl-L-lysyl-D-alanyl-D-alanine + UDP (R05662, EC 2.4.1.227). Catalysed by UDP-N-acetylglucosamine--N-acetylmuramyl-(pentapeptide) pyrophosphoryl-undecaprenol N-acetylglucosamine transferase: murG.
  XTP <=> Xanthosine 5'-phosphate. XTP + H2O <=> Xanthosine 5'-phosphate + Diphosphate (R02720, EC 3.6.1.66). Catalysed by XTP/dITP diphosphohydrolase: DEFDS_0447.
  Pantetheine <=> Pantetheine 4'-phosphate. ATP + Pantetheine <=> ADP + Pantetheine 4'-phosphate (R02971, EC 2.7.1.33). Catalysed by type III pantothenate kinase: DEFDS_1562.
  UDP-N-acetylmuramoyl-L-alanine <=> UDP-N-acetylmuramate. ATP + UDP-N-acetylmuramate + L-Alanine <=> ADP + Orthophosphate + UDP-N-acetylmuramoyl-L-alanine (R03193, EC 6.3.2.8). Catalysed by UDP-N-acetylmuramate--alanine ligase: murC (DEFDS_0597).
  2',3'-Cyclic AMP <=> 3'-AMP. 2',3'-Cyclic AMP + H2O <=> 3'-AMP (R03537, EC 3.1.4.16). Catalysed by 2',3'-cyclic-nucleotide 2'-phosphodiesterase: DEFDS_0482.
  3'-AMP <=> Adenosine. 3'-AMP + H2O <=> Adenosine + Orthophosphate (R01562, EC 3.1.3.6). Catalysed by 5'/3'-nucleotidase: DEFDS_1267.
  2',3'-Cyclic UMP <=> 3'-UMP. 2',3'-Cyclic UMP + H2O <=> 3'-UMP (R03538, EC 3.1.4.16). Catalysed by 2',3'-cyclic-nucleotide 2'-phosphodiesterase: DEFDS_0482.
  3'-UMP <=> Uridine. 3'-UMP + H2O <=> Uridine + Orthophosphate (R01877, EC 3.1.3.6). Catalysed by 5'/3'-nucleotidase: DEFDS_1267.
  Carbamate <=> Carbamoyl phosphate. ATP + Carbamate <=> ADP + Carbamoyl phosphate (R01395, EC 6.3.5.5). Catalysed by carbamoyl-phosphate synthase large subunit: carB; carbamoyl-phosphate synthase small subunit: carA.
  D-Allose 6-phosphate <=> D-Allulose 6-phosphate (R09030, EC 5.3.1.6). Catalysed by ribose 5-phosphate isomerase B: DEFDS_0484.
  Hydrogen selenide <=> Selenophosphoric acid. ATP + Hydrogen selenide + H2O <=> AMP + Selenophosphoric acid + Orthophosphate (R03595, EC 2.7.9.3). Catalysed by selenide, water dikinase: selD (DEFDS_0345).
  Selenophosphoric acid <=> L-Selenocysteinyl-tRNA(Sec). L-Seryl-tRNA(Sec) + Selenophosphoric acid <=> L-Selenocysteinyl-tRNA(Sec) + Orthophosphate (R08219, EC 2.9.1.1). Catalysed by L-seryl-tRNA(Ser) seleniumtransferase: selA (DEFDS_0273).
  Glutaminyl-tRNA <=> L-Glutamyl-tRNA(Gln). Glutaminyl-tRNA + L-Glutamate + Orthophosphate + ADP <=> L-Glutamyl-tRNA(Gln) + L-Glutamine + ATP + H2O (R03905, EC 6.3.5.7). Catalysed by aspartyl-tRNA(Asn)/glutamyl-tRNA(Gln) amidotransferase subunit A: gatA (DEFDS_1951); aspartyl-tRNA(Asn)/glutamyl-tRNA(Gln) amidotransferase subunit B: gatB (DEFDS_1934); aspartyl-tRNA(Asn)/glutamyl-tRNA(Gln) amidotransferase subunit C: gatC (DEFDS_1950).
  L-Glutamyl-tRNA(Gln) <=> L-Glutamate. ATP + L-Glutamate + tRNA(Gln) <=> AMP + Diphosphate + L-Glutamyl-tRNA(Gln) (R03651, EC 6.1.1.24). Catalysed by nondiscriminating glutamyl-tRNA synthetase: glnS.
  2',3'-Cyclic CMP <=> 3'-CMP. 2',3'-Cyclic CMP + H2O <=> 3'-CMP (R03929, EC 3.1.4.16). Catalysed by 2',3'-cyclic-nucleotide 2'-phosphodiesterase: DEFDS_0482.
  3'-CMP <=> Cytidine. 3'-CMP + H2O <=> Cytidine + Orthophosphate (R02370, EC 3.1.3.6). Catalysed by 5'/3'-nucleotidase: DEFDS_1267.
  2-Methylbut-2-enoyl-CoA <=> (S)-2-Methylbutanoyl-CoA. (S)-2-Methylbutanoyl-CoA + Acceptor <=> 2-Methylbut-2-enoyl-CoA + Reduced acceptor (R03172, EC 1.3.8.1). Catalysed by butyryl-CoA dehydrogenase: DEFDS_1834.
  L-Selenocystathionine <=> Selenohomocysteine. L-Selenocystathionine + H2O <=> Selenohomocysteine + Ammonia + Pyruvate (R04941, EC 4.4.1.13). Catalysed by cysteine-S-conjugate beta-lyase: DEFDS_0912.
  Selenohomocysteine <=> L-Selenomethionine. Selenohomocysteine + 5-Methyltetrahydropteroyltri-L-glutamate <=> L-Selenomethionine + Tetrahydropteroyltri-L-glutamate (R09365, EC 2.1.1.13). Catalysed by 5-methyltetrahydrofolate--homocysteine methyltransferase: metH.
  L-Selenomethionine <=> Selenomethionyl-tRNA(Met). ATP + L-Selenomethionine + tRNA(Met) <=> AMP + Diphosphate + Selenomethionyl-tRNA(Met) (R04773, EC 6.1.1.10). Catalysed by methionyl-tRNA synthetase: metG (DEFDS_0066).
  2',3'-Cyclic GMP <=> Guanosine 3'-phosphate. 2',3'-Cyclic GMP + H2O <=> Guanosine 3'-phosphate (R05135, EC 3.1.4.16). Catalysed by 2',3'-cyclic-nucleotide 2'-phosphodiesterase: DEFDS_0482.
  Guanosine 3'-phosphate <=> Guanosine. Guanosine 3'-phosphate + H2O <=> Guanosine + Orthophosphate (R02148, EC 3.1.3.6). Catalysed by 5'/3'-nucleotidase: DEFDS_1267.
  trans-3-Chloroallyl aldehyde <=> trans-3-Chloro-2-propene-1-ol. trans-3-Chloro-2-propene-1-ol + NAD+ <=> trans-3-Chloroallyl aldehyde + NADH + H+ (R05233, EC 1.1.1.1). Catalysed by alcohol dehydrogenase: DEFDS_0763; alcohol dehydrogenase, propanol-preferring: DEFDS_1932.
  cis-3-Chloroallyl aldehyde <=> cis-3-Chloro-2-propene-1-ol. cis-3-Chloro-2-propene-1-ol + NAD+ <=> cis-3-Chloroallyl aldehyde + NADH + H+ (R05234, EC 1.1.1.1). Catalysed by alcohol dehydrogenase: DEFDS_0763; alcohol dehydrogenase, propanol-preferring: DEFDS_1932.
  Chloroacetic acid <=> Glycolate. Chloroacetic acid + H2O <=> Glycolate + Hydrochloric acid (R05287, EC 3.8.1.2). Catalysed by 2-haloacid dehalogenase: DEFDS_0907.
  Cobalt-precorrin 3 <=> Cobalt-precorrin 4. Cobalt-precorrin 3 + S-Adenosyl-L-methionine <=> Cobalt-precorrin 4 + S-Adenosyl-L-homocysteine (R05809, EC 2.1.1.131). Catalysed by precorrin-3B C17-methyltransferase / cobalt-factor III methyltransferase: cbiH.
  L-Allothreonine <=> Glycine. L-Allothreonine <=> Glycine + Acetaldehyde (R06171, EC 4.1.2.48). Catalysed by threonine aldolase: DEFDS_1183.
  (S)-2-Aminobutanoate <=> 2-Oxobutanoate. (S)-2-Aminobutanoate + 2-Oxoglutarate <=> 2-Oxobutanoate + L-Glutamate (R10991, EC 2.6.1.42). Catalysed by branched-chain amino acid aminotransferase: ilvE.
  H. pylori KDO2-lipid IVA <=> Stearoyl-KDO2-lipid IVA. Octadecanoyl-[acyl-carrier protein] + H. pylori KDO2-lipid IVA <=> Stearoyl-KDO2-lipid IVA + Acyl-carrier protein (R12193, EC 2.3.1.-). Catalysed by Kdo2-lipid IVA lauroyltransferase/acyltransferase: DEFDS_0137.
  Acyl-[acyl-carrier protein] <=> Acyl phosphate. Acyl-[acyl-carrier protein] + Orthophosphate <=> Acyl phosphate + Acyl-carrier protein (R12240, EC 2.3.1.274). Catalysed by phosphate acyltransferase: plsX (DEFDS_0149).
  Acyl-[acyl-carrier protein] + Malonyl-[acyl-carrier protein] <=> 3-Oxoacyl-[acyl-carrier protein] + CO2 + Acyl-carrier protein (R02768, EC 2.3.1.179). Catalysed by 3-oxoacyl-[acyl-carrier-protein] synthase II: fabF.

## Other genes on the map
  atpB (DEFDS_1735): F0F1-type ATP synthase, A subunit [K02108]
  atpF (DEFDS_1890): F0F1-type ATP synthase, B subunit [K02109]
  atpF' (DEFDS_1891): F0F1-type ATP synthase, B' subunit [K02109]
  atpE (DEFDS_1734): hypothetical protein [K02110]
  atpA (DEFDS_1888): F0F1-type ATP synthase, alpha subunit [K02111; EC 7.1.2.2, 7.2.2.1]
  atpD (DEFDS_1886): F0F1-type ATP synthase, beta subunit [K02112; EC 7.1.2.2, 7.2.2.1]
  atpH (DEFDS_1889): F0F1-type ATP synthase, delta subunit [K02113]
  atpC (DEFDS_1885): F0F1-type ATP synthase, epsilon subunit [K02114]
  atpG (DEFDS_1887): F0F1-type ATP synthase, gamma subunit [K02115]
  DEFDS_0333: ADP-heptose:LPS heptosyltransferase II [K02843; EC 2.4.99.24]
  DEFDS_1147: ADP-heptose:LPS heptosyltransferase II [K02843; EC 2.4.99.24]
  DEFDS_0332: glycosyl transferase [K02844; EC 2.4.1.-]
  ftsI (DEFDS_0590): cell division protein FtsI [K03587; EC 3.4.16.4]
  DEFDS_1073: FAD-dependent pyridine nucleotide-disulphide oxidoreductase [K03885; EC 1.6.5.9]
  DEFDS_0448: hypothetical protein [K05366; EC 2.4.99.28, 3.4.16.4]
  DEFDS_0662: penicillin-binding protein 1A [K05366; EC 2.4.99.28, 3.4.16.4]
  DEFDS_1161: peptidoglycan glycosyltransferase [K05515; EC 3.4.16.4]

## Modules complete in this genome
  Lysine biosynthesis, DAP aminotransferase pathway, aspartate => lysine (M00527)
  Valine/isoleucine biosynthesis, pyruvate => valine / 2-oxobutanoate => isoleucine (M00019)
  Cysteine biosynthesis, serine => cysteine (M00021)
  Tryptophan biosynthesis, chorismate => tryptophan (M00023)
  Ornithine biosynthesis, glutamate => ornithine (M00028)
  Thiamine biosynthesis, prokaryotes, AIR (+ DXP/tyrosine) => TMP/TPP (M00127)
  Adenine ribonucleotide biosynthesis, IMP => ADP,ATP (M00049)
  Guanine ribonucleotide biosynthesis, IMP => GDP,GTP (M00050)
  Pyrimidine ribonucleotide biosynthesis, UMP => UDP/UTP,CDP/CTP (M00052)
  beta-Oxidation, acyl-CoA synthesis (M00086)
  Polyamine biosynthesis, arginine => agmatine => putrescine => spermidine (M00133)
  CMP-KDO biosynthesis, ribulose-5P => CMP-KDO (M00063)
  ADP-LDmanHep biosynthesis, sedoheptulose-7P => ADP-LDmanHep (M00064)
  Histidine degradation, histidine => N-formiminoglutamate => glutamate (M00045)
  NADH:quinone oxidoreductase, prokaryotes (M00144)
  Succinate dehydrogenase, prokaryotes (M00149)
  Citrate cycle, first carbon oxidation, oxaloacetate => 2-oxoglutarate (M00010)
  Citrate cycle, second carbon oxidation, 2-oxoglutarate => oxaloacetate (M00011)
  Glycolysis, core module involving three-carbon compounds (M00002)
  Gluconeogenesis, oxaloacetate => fructose-6P (M00003)
  PRPP biosynthesis, ribose-5P => PRPP (M00005)
  Glycolysis (Embden-Meyerhof pathway), glucose => pyruvate (M00001)
  NAD biosynthesis, aspartate => quinolinate => NAD (M00115)
  Pantothenate biosynthesis, valine/L-aspartate => pantothenate (M00119)
  Pentose phosphate pathway, non-oxidative phase, fructose-6P => ribose-5P (M00007)
  Citrate cycle (TCA cycle, Krebs cycle) (M00009)
  Proline biosynthesis, glutamate => proline (M00015)
  Coenzyme A biosynthesis, pantothenate => CoA (M00120)
  Biotin biosynthesis, pimeloyl-ACP/CoA => biotin (M00123)
  UDP-Glc biosynthesis, Glc => UDP-Glc (M00549)
  Isoleucine biosynthesis, threonine => 2-oxobutanoate => isoleucine (M00570)
  F-type ATPase, prokaryotes and chloroplasts (M00157)
  Phosphate acetyltransferase-acetate kinase pathway, acetyl-CoA => acetate (M00579)
  Leucine biosynthesis, 2-oxoisovalerate => 2-oxoisocaproate (M00432)
  Fatty acid biosynthesis, initiation (M00082)
  Fatty acid biosynthesis, elongation (M00083)
  Pyruvate oxidation, pyruvate => acetyl-CoA (M00307)
  Phosphatidylethanolamine (PE) biosynthesis, PA => PS => PE (M00093)
  CAM (Crassulacean acid metabolism), light (M00169)
  Arginine biosynthesis, ornithine => arginine (M00844)
  Molybdenum cofactor biosynthesis, GTP => molybdenum cofactor (M00880)
  Proline degradation, proline => glutamate (M00970)
  UDP-GlcNAc biosynthesis, prokaryotes, Fru-6P => UDP-GlcNAc (M00909)
  UDP-MurNAc biosynthesis, Fru-6P => UDP-MurNAc (M00995)
  UDP-GlcA/GalA biosynthesis, UDP-Glc => UDP-GlcA => UDP-GalA (M00999)
  GDP-Man biosynthesis, Fru-6P => GDP-Man (M01000)

## Related pathways
  Glycolysis / Gluconeogenesis; Citrate cycle (TCA cycle); Pentose phosphate pathway; Pentose and glucuronate interconversions; Fructose and mannose metabolism; Galactose metabolism; Ascorbate and aldarate metabolism; Fatty acid biosynthesis; Fatty acid degradation; Mycolic acid biosynthesis; Ubiquinone and other terpenoid-quinone biosynthesis; Oxidative phosphorylation; Arginine biosynthesis; Purine metabolism; Pyrimidine metabolism; Alanine, aspartate and glutamate metabolism; Glycine, serine and threonine metabolism; Monobactam biosynthesis; Cysteine and methionine metabolism; Valine, leucine and isoleucine degradation; Valine, leucine and isoleucine biosynthesis; Lysine biosynthesis; Lysine degradation; Arginine and proline metabolism; Carbapenem biosynthesis; Histidine metabolism; Tyrosine metabolism; Phenylalanine metabolism; Benzoate degradation; Tryptophan metabolism; Phenylalanine, tyrosine and tryptophan biosynthesis; Novobiocin biosynthesis; beta-Alanine metabolism; Taurine and hypotaurine metabolism; Selenocompound metabolism; Cyanoamino acid metabolism; D-Amino acid metabolism; Glutathione metabolism; Starch and sucrose metabolism; Amino sugar and nucleotide sugar metabolism; Streptomycin biosynthesis; Lipopolysaccharide biosynthesis; Biosynthesis of various nucleotide sugars; Exopolysaccharide biosynthesis; Peptidoglycan biosynthesis; Teichoic acid biosynthesis; Glycerolipid metabolism; Inositol phosphate metabolism; Glycerophospholipid metabolism; Sulfoquinovose metabolism; alpha-Linolenic acid metabolism; Sphingolipid metabolism; Pyruvate metabolism; Chloroalkane and chloroalkene degradation; Naphthalene degradation; Aminobenzoate degradation; Glyoxylate and dicarboxylate metabolism; Nitrotoluene degradation; Propanoate metabolism; Butanoate metabolism; C5-Branched dibasic acid metabolism; One carbon pool by folate; Methane metabolism; Carbon fixation by Calvin cycle; Other carbon fixation pathways; Thiamine metabolism; Riboflavin metabolism; Vitamin B6 metabolism; Nicotinate and nicotinamide metabolism; Pantothenate and CoA biosynthesis; Biotin metabolism; Lipoic acid metabolism; Folate biosynthesis; Porphyrin metabolism; Terpenoid backbone biosynthesis; Pinene, camphor and geraniol degradation; Nitrogen metabolism; Sulfur metabolism; Steroid degradation
